# Cardiolipin Biosynthesis CL(14:0/16:0/14:0/20:4(5Z,8Z,11Z,14Z)) (PW201363)

Organism: Homo sapiens
Category: Metabolic

## Summary
Cardiolipin (CL) is an important component of the inner mitochondrial membrane where it constitutes about 20% of the total lipid composition. It is essential for the optimal function of numerous enzymes that are involved in mitochondrial energy metabolism (Wikipedia). Cardiolipin biosynthesis occurs mainly in the mitochondria, but there also exists an alternative synthesis route for CDP-diacylglycerol that takes place in the endoplasmic reticulum. This second route may supplement this pathway. All membrane-localized enzymes are coloured dark green in the image. First, dihydroxyacetone phosphate (or glycerone phosphate) from glycolysis is used by the cytosolic enzyme glycerol-3-phosphate dehydrogenase [NAD(+)] to synthesize sn-glycerol 3-phosphate. Second, the mitochondrial outer membrane enzyme glycerol-3-phosphate acyltransferase esterifies an acyl-group to the sn-1 position of sn-glycerol 3-phosphate to form 1-acyl-sn-glycerol 3-phosphate (lysophosphatidic acid or LPA). Third, the enzyme 1-acyl-sn-glycerol-3-phosphate acyltransferase converts LPA into phosphatidic acid (PA or 1,2-diacyl-sn-glycerol 3-phosphate) by esterifying an acyl-group to the sn-2 position of the glycerol backbone. PA is then transferred to the inner mitochondrial membrane to continue cardiolipin synthesis. Fourth, magnesium-dependent phosphatidate cytidylyltransferase catalyzes the conversion of PA into CDP-diacylglycerol. Fifth, CDP-diacylglycerol--glycerol-3-phosphate 3-phosphatidyltransferase synthesizes phosphatidylglycerophosphate (PGP). Sixth, phosphatidylglycerophosphatase and protein-tyrosine phosphatase dephosphorylates PGP to form phosphatidylglycerol (PG). Last, cardiolipin synthase catalyzes the synthesis of cardiolipin by transferring a phosphatidyl group from a second CDP-diacylglycerol to PG. It requires a divalent metal cation cofactor.

## Reactions among these elements
1. Dihydroxyacetone phosphate + NADH => Glycerol 3-phosphate + NAD; catalysed by Glycerol-3-phosphate dehydrogenase [NAD(+)], cytoplasmic (GPD1)
2. CDP-DG(14:0/16:0) + Glycerol 3-phosphate => PGP(14:0/16:0) + Cytidine monophosphate; catalysed by CDP-diacylglycerol--glycerol-3-phosphate 3-phosphatidyltransferase, mitochondrial
3. Tetradecanoyl-CoA  + Glycerol 3-phosphate => Coenzyme A + LysoPA(14:0/0:0); catalysed by Glycerol-3-phosphate acyltransferase (GPAM), glycerol-3-phosphate acyltransferase

## Proteins
Glycerol-3-phosphate dehydrogenase [NAD(+)], cytoplasmic (GPD1, P21695); 1-Acyl-sn-glycerol-3-phosphate acyltransferase epsilon (AGPAT5, Q9NUQ2); Phosphatidate cytidylyltransferase 2 (CDS2, O95674); CDP-diacylglycerol--glycerol-3-phosphate 3-phosphatidyltransferase, mitochondrial (PGS1, Q32NB8); Phosphatidylglycerophosphatase and protein-tyrosine phosphatase 1 (PTPMT1, Q8WUK0); Cardiolipin synthase (CRLS1, Q9UJA2); Glycerol-3-phosphate acyltransferase

## Genes in the diagram
GPAM

## Metabolites
CDP-DG(14:0/16:0); CDP-DG(14:0/20:4(5Z,8Z,11Z,14Z)); Coenzyme A; Cytidine monophosphate; Cytidine triphosphate; Dihydroxyacetone phosphate; Glycerol 3-phosphate; Hydrogen Ion; LysoPA(14:0/0:0); NAD; NADH; PA(14:0/16:0); PG(16:0/16:0); PGP(14:0/16:0); Phosphate; Pyrophosphate; Tetradecanoyl-CoA ; Water

## References
PMID 16678169, PMID 21173190, PMID 22409430, PMID 18238778, PMID 16460752